1352.8996 (emmamglass/PATHGENN): Glutathione metabolism
Organism: Enterococcus faecium
5 reactions and 6 genes.
The model file names no subsystems; reactions are grouped by the subsystem or pathway that their identifiers have in BiGG, VMH, KEGG or MetaCyc, so a group may be only a fragment of its pathway.
Identifiers like tav:G4V39_07670 are KEGG genes, often of other species, which seem to stand in for this genome's matching genes.

- R-S-Cysteinylglycine + H2O <-> R-S-Alanine + Glycine in the cytosol. Cytosol Aminopeptidase (EC 3.4.11.1, 3.4.11.2, 3.4.11.23), encoded by tav:G4V39_07670.
- Cys-Gly + H2O <-> Glycine + L-Cysteine in the cytosol. L-cysteinylglycine dipeptidase (EC 3.4.11.1, 3.4.11.2, 3.4.11.23), encoded by tav:G4V39_07670.
- ATP + L-Glutamate + L-Cysteine -> gamma-Glutamylcysteine + ADP + Phosphate + H+ in the cytosol. Gamma-Glutamylcysteine Synthetase (EC 6.3.2.2), encoded by efc:EFAU004_00143.
- Oxidized glutathione + NADPH + H+ <-> NADP + 2 GSH in the cytosol. Glutathione Reductase (Nadph) (EC 1.6.4.2, 1.8.1.7), encoded by efc:EFAU004_01155 or llm:llmg_2331 or efc:EFAU004_02846.
- H2O2 + 2 GSH -> 2 H2O + Oxidized glutathione in the cytosol. GLUTATHIONE PEROXIDASE 6 (EC 1.11.1.9), encoded by efc:EFAU004_00461.

Genes: efc:EFAU004_01155, llm:llmg_2331, efc:EFAU004_02846, efc:EFAU004_00461, tav:G4V39_07670, efc:EFAU004_00143